One subsystem of Path2Models BMID000000140460, a genome-scale metabolic model of Mycobacterium abscessus (strain ATCC 19977 / DSM 44196): 25 reactions and 61 genes.
The model assigns no subsystems; reactions are grouped by the KEGG pathway of their KEGG reaction, so a group may be only a fragment of its pathway. Arrows are two-way because the pipeline did not curate directions.

1. butanoyl-CoA:acetyl-CoA C-butanoyltransferase, EC 2.3.1.155, 2.3.1.16, 2.3.1.9
   CoA + 3-oxohexanoyl-CoA <-> acetyl-CoA(4-) + butanoyl-CoA  (intracellular)
   Genes: fadA6 or MAB_RS03250 or MAB_RS04460 or MAB_RS06205 or MAB_RS07550 or MAB_RS10450 or MAB_RS19385 or MAB_RS21135 or MAB_RS22500 or MAB_RS05210 or MAB_RS17525

2. Hexanoyl-CoA:acetyl-CoA C-acyltransferase, EC 2.3.1.155, 2.3.1.16, 2.3.1.9
   CoA + 3-oxooctanoyl-CoA <-> acetyl-CoA(4-) + hexanoyl-CoA  (intracellular)
   Genes: MAB_RS05210 or MAB_RS17525

3. Octanoyl-CoA:acetyl-CoA C-acyltransferase, EC 2.3.1.155, 2.3.1.16, 2.3.1.9
   CoA + 3-oxodecanoyl-CoA <-> acetyl-CoA(4-) + octanoyl-CoA(4-)  (intracellular)
   Genes: MAB_RS05210 or MAB_RS17525

4. Decanoyl-CoA:acetyl-CoA C-acyltransferase, EC 2.3.1.155, 2.3.1.16, 2.3.1.9
   CoA + 3-oxolauroyl-CoA <-> acetyl-CoA(4-) + decanoyl-CoA  (intracellular)
   Genes: MAB_RS05210 or MAB_RS17525

5. Lauroyl-CoA:acetyl-CoA C-acyltransferase, EC 2.3.1.155, 2.3.1.16, 2.3.1.9
   CoA + 3-oxotetradecanoyl-CoA <-> acetyl-CoA(4-) + lauroyl-CoA(4-)  (intracellular)
   Genes: MAB_RS05210 or MAB_RS17525

6. myristoyl-CoA:acetylCoA C-myristoyltransferase, EC 2.3.1.155, 2.3.1.16, 2.3.1.9
   CoA + 3-oxopalmitoyl-CoA(4-) <-> acetyl-CoA(4-) + myristoyl-CoA(4-)  (intracellular)
   Genes: MAB_RS05210 or MAB_RS17525

7. trans-Tetradec-2-enoyl-CoA reductase, EC 1.3.1.38, 1.3.1.8
   H(+) + NADPH + trans-tetradec-2-enoyl-CoA <-> myristoyl-CoA(4-) + NADP(+)  (intracellular)
   Genes: MAB_RS01800 or MAB_RS05580 or MAB_RS09535 or MAB_RS10630 or MAB_RS17660 or MAB_RS17690 or MAB_RS18195 or MAB_RS24855

8. hexadecanoyl-CoA:NADP+ trans-2-oxidoreductase, EC 1.3.1.38, 1.3.1.8
   H(+) + (E)-hexadec-2-enoyl-CoA + NADPH <-> NADP(+) + palmitoyl-CoA  (intracellular)
   Genes: MAB_RS01800 or MAB_RS05580 or MAB_RS09535 or MAB_RS10630 or MAB_RS17660 or MAB_RS17690 or MAB_RS18195 or MAB_RS24855

9. trans-Dodec-2-enoyl-CoA reductase, EC 1.3.1.38, 1.3.1.8
   H(+) + NADPH + trans-dodec-2-enoyl-CoA(4-) <-> lauroyl-CoA(4-) + NADP(+)  (intracellular)
   Genes: MAB_RS01800 or MAB_RS05580 or MAB_RS09535 or MAB_RS10630 or MAB_RS17660 or MAB_RS17690 or MAB_RS18195 or MAB_RS24855

10. trans-Dec-2-enoyl-CoA reductase, EC 1.3.1.38, 1.3.1.8
   H(+) + trans-dec-2-enoyl-CoA + NADPH <-> decanoyl-CoA + NADP(+)  (intracellular)
   Genes: MAB_RS01800 or MAB_RS05580 or MAB_RS09535 or MAB_RS10630 or MAB_RS17660 or MAB_RS17690 or MAB_RS18195 or MAB_RS24855

11. trans-Oct-2-enoyl-CoA reductase, EC 1.3.1.38, 1.3.1.8
   H(+) + NADPH + trans-oct-2-enoyl-CoA <-> octanoyl-CoA(4-) + NADP(+)  (intracellular)
   Genes: MAB_RS01800 or MAB_RS05580 or MAB_RS09535 or MAB_RS10630 or MAB_RS17660 or MAB_RS17690 or MAB_RS18195 or MAB_RS24855

12. trans-Hex-2-enoyl-CoA reductase, EC 1.3.1.38, 1.3.1.8
   H(+) + NADPH + trans-hex-2-enoyl-CoA <-> NADP(+) + hexanoyl-CoA  (intracellular)
   Genes: MAB_RS01800 or MAB_RS05580 or MAB_RS09535 or MAB_RS10630 or MAB_RS17660 or MAB_RS17690 or MAB_RS18195 or MAB_RS24855

13. Palmitoyl-CoA hydrolase, EC 3.1.2.2, 3.1.2.22
   H2O + palmitoyl-CoA <-> H(+) + palmitate + CoA  (intracellular)
   Genes: MAB_RS13395 or MAB_RS14660 or MAB_RS10125

14. (S)-hydroxyhexanoyl-CoA:NAD+ oxidoreductase, EC 1.1.1.211, 1.1.1.35
   H(+) + NADH(2-) + 3-oxohexanoyl-CoA <-> (S)-3-hydroxyhexanoyl-CoA + NAD(+)  (intracellular)
   Genes: MAB_RS04465

15. (S)-Hydroxyhexanoyl-CoA hydro-lyase, EC 4.2.1.-, 4.2.1.17, 4.2.1.74
   H2O + trans-hex-2-enoyl-CoA <-> (S)-3-hydroxyhexanoyl-CoA  (intracellular)
   Genes: echA20 or MAB_RS04465 or MAB_RS05005 or MAB_RS05560 or MAB_RS06170 or MAB_RS06180 or MAB_RS13890 or MAB_RS15835 or MAB_RS16990 or MAB_RS17150 or MAB_RS19540 or MAB_RS19550 or MAB_RS21110 or MAB_RS23225

16. (S)-hydroxyoctanoyl-CoA:NAD+ oxidoreductase, EC 1.1.1.211, 1.1.1.35
   H(+) + NADH(2-) + 3-oxooctanoyl-CoA <-> (S)-3-hydroxyoctanoyl-CoA + NAD(+)  (intracellular)
   Genes: MAB_RS04465

17. (S)-Hydroxyoctanoyl-CoA hydro-lyase, EC 4.2.1.17, 4.2.1.74
   H2O + trans-oct-2-enoyl-CoA <-> (S)-3-hydroxyoctanoyl-CoA  (intracellular)
   Genes: echA20 or MAB_RS04465 or MAB_RS05005 or MAB_RS05560 or MAB_RS06170 or MAB_RS06180 or MAB_RS13890 or MAB_RS15835 or MAB_RS16990 or MAB_RS17150 or MAB_RS19540 or MAB_RS19550 or MAB_RS21110 or MAB_RS23225

18. (S)-hydroxydecanoyl-CoA:NAD+ oxidoreductase, EC 1.1.1.211, 1.1.1.35
   H(+) + NADH(2-) + 3-oxodecanoyl-CoA <-> (S)-3-hydroxydecanoyl-CoA + NAD(+)  (intracellular)
   Genes: MAB_RS04465

19. (S)-Hydroxydecanoyl-CoA hydro-lyase, EC 4.2.1.17, 4.2.1.74
   H2O + trans-dec-2-enoyl-CoA <-> (S)-3-hydroxydecanoyl-CoA  (intracellular)
   Genes: echA20 or MAB_RS04465 or MAB_RS05005 or MAB_RS05560 or MAB_RS06170 or MAB_RS06180 or MAB_RS13890 or MAB_RS15835 or MAB_RS16990 or MAB_RS17150 or MAB_RS19540 or MAB_RS19550 or MAB_RS21110 or MAB_RS23225 or MetaCyc_GJTG_104_MONOMER or MetaCyc_GJTG_320_MONOMER or MetaCyc_GJTG_611_MONOMER or MetaCyc_GJTG_840_MONOMER or MetaCyc_GJTG_842_MONOMER or MetaCyc_GJTG_906_MONOMER or MetaCyc_GJTG_909_MONOMER or MetaCyc_GJTG_911_MONOMER or MetaCyc_GJTG_963_MONOMER or MetaCyc_GJTG_985_MONOMER or MetaCyc_GJTG_1072_MONOMER or MetaCyc_GJTG_1189_MONOMER or MetaCyc_GJTG_1500_MONOMER or MetaCyc_GJTG_2479_MONOMER or MetaCyc_GJTG_2750_MONOMER or MetaCyc_GJTG_3139_MONOMER or MetaCyc_GJTG_3295_MONOMER or MetaCyc_GJTG_3366_MONOMER or MetaCyc_GJTG_3398_MONOMER or MetaCyc_GJTG_3873_MONOMER or MetaCyc_GJTG_3875_MONOMER or MetaCyc_GJTG_4183_MONOMER or MetaCyc_GJTG_4448_MONOMER or MetaCyc_GJTG_4586_MONOMER or MetaCyc_GJTG_4604_MONOMER

20. (S)-3-hydroxydodecanoyl-CoA:NAD+ oxidoreductase, EC 1.1.1.211, 1.1.1.35
   H(+) + NADH(2-) + 3-oxolauroyl-CoA <-> (S)-3-hydroxylauroyl-CoA + NAD(+)  (intracellular)
   Genes: MAB_RS04465

21. (S)-3-Hydroxydodecanoyl-CoA hydro-lyase, EC 4.2.1.17, 4.2.1.74
   H2O + trans-dodec-2-enoyl-CoA(4-) <-> (S)-3-hydroxylauroyl-CoA  (intracellular)
   Genes: echA20 or MAB_RS04465 or MAB_RS05005 or MAB_RS05560 or MAB_RS06170 or MAB_RS06180 or MAB_RS13890 or MAB_RS15835 or MAB_RS16990 or MAB_RS17150 or MAB_RS19540 or MAB_RS19550 or MAB_RS21110 or MAB_RS23225

22. (S)-3-Hydroxytetradecanoyl-CoA:NAD+ oxidoreductase, EC 1.1.1.211, 1.1.1.35
   H(+) + NADH(2-) + 3-oxotetradecanoyl-CoA <-> (S)-3-hydroxytetradecanoyl-CoA + NAD(+)  (intracellular)
   Genes: MAB_RS04465

23. (S)-3-Hydroxytetradecanoyl-CoA hydro-lyase, EC 4.2.1.17, 4.2.1.74
   H2O + trans-tetradec-2-enoyl-CoA <-> (S)-3-hydroxytetradecanoyl-CoA  (intracellular)
   Genes: echA20 or MAB_RS04465 or MAB_RS05005 or MAB_RS05560 or MAB_RS06170 or MAB_RS06180 or MAB_RS13890 or MAB_RS15835 or MAB_RS16990 or MAB_RS17150 or MAB_RS19540 or MAB_RS19550 or MAB_RS21110 or MAB_RS23225

24. (S)-3-Hydroxyhexadecanoyl-CoA:NAD+ oxidoreductase, EC 1.1.1.211, 1.1.1.35
   H(+) + NADH(2-) + 3-oxopalmitoyl-CoA(4-) <-> NAD(+) + (S)-3-hydroxypalmitoyl-CoA  (intracellular)
   Genes: MAB_RS04465

25. (S)-3-Hydroxyhexadecanoyl-CoA hydro-lyase, EC 4.2.1.17, 4.2.1.74
   H2O + (E)-hexadec-2-enoyl-CoA <-> (S)-3-hydroxypalmitoyl-CoA  (intracellular)
   Genes: echA20 or MAB_RS04465 or MAB_RS05005 or MAB_RS05560 or MAB_RS06170 or MAB_RS06180 or MAB_RS13890 or MAB_RS15835 or MAB_RS16990 or MAB_RS17150 or MAB_RS19540 or MAB_RS19550 or MAB_RS21110 or MAB_RS23225

Subsystem: Fatty acid elongation